One subsystem of Path2Models BMID000000142578, a genome-scale metabolic model of Desulfovibrio vulgaris (strain RCH1): 4 reactions and 6 genes.
The model assigns no subsystems; reactions are grouped by the KEGG pathway of their KEGG reaction, so a group may be only a fragment of its pathway. Arrows are two-way because the pipeline did not curate directions.

1. dTDP-6-deoxy-L-talose:NADP+ 4-oxidoreductase, EC 1.1.1.133, 1.1.1.134
   H(+) + dTDP-4-dehydro-6-deoxy-L-mannose(2-) + NADPH <=> NADP(+) + dTDP-6-deoxy-beta-L-mannose  (intracellular)
   Genes: Deval_1258

2. dTDP-4-dehydro-6-deoxy-D-glucose 3,5-epimerase, EC 5.1.3.13
   dTDP-4-dehydro-6-deoxy-L-mannose(2-) <=> dTDP-4-dehydro-6-deoxy-alpha-D-glucose  (intracellular)
   Genes: Deval_0102 or Deval_0641

3. dTDPglucose 4,6-hydro-lyase, EC 4.2.1.46
   H2O + dTDP-4-dehydro-6-deoxy-alpha-D-glucose <=> dTDP-alpha-D-glucose  (intracellular)
   Genes: Deval_1259 or Deval_2268

4. dTTP:alpha-D-glucose-1-phosphate thymidylyltransferase, EC 2.7.7.24, 2.7.7.33
   H(+) + diphosphate(3-) + dTDP-alpha-D-glucose <=> H(+) + dTTP(3-) + alpha-D-glucose 1-phosphate(2-)  (intracellular)
   Genes: Deval_0855

Subsystem: Polyketide sugar unit biosynthesis